Cardiolipin Biosynthesis CL(8:0/8:0/18:2(9Z,11Z)/21:0) (SMP0346033)

Organism: Mus musculus
Category: Metabolite Pathway / Metabolic

Description
Cardiolipin (CL) is an important component of the inner mitochondrial membrane where it constitutes about 20% of the total lipid composition. It is essential for the optimal function of numerous enzymes that are involved in mitochondrial energy metabolism (Wikipedia). Cardiolipin biosynthesis occurs mainly in the mitochondria, but there also exists an alternative synthesis route for CDP-diacylglycerol that takes place in the endoplasmic reticulum. This second route may supplement this pathway. All membrane-localized enzymes are coloured dark green in the image. First, dihydroxyacetone phosphate (or glycerone phosphate) from glycolysis is used by the cytosolic enzyme glycerol-3-phosphate dehydrogenase [NAD(+)] to synthesize sn-glycerol 3-phosphate. Second, the mitochondrial outer membrane enzyme glycerol-3-phosphate acyltransferase esterifies an acyl-group to the sn-1 position of sn-glycerol 3-phosphate to form 1-acyl-sn-glycerol 3-phosphate (lysophosphatidic acid or LPA). Third, the enzyme 1-acyl-sn-glycerol-3-phosphate acyltransferase converts LPA into phosphatidic acid (PA or 1,2-diacyl-sn-glycerol 3-phosphate) by esterifying an acyl-group to the sn-2 position of the glycerol backbone. PA is then transferred to the inner mitochondrial membrane to continue cardiolipin synthesis. Fourth, magnesium-dependent phosphatidate cytidylyltransferase catalyzes the conversion of PA into CDP-diacylglycerol. Fifth, CDP-diacylglycerol--glycerol-3-phosphate 3-phosphatidyltransferase synthesizes phosphatidylglycerophosphate (PGP). Sixth, phosphatidylglycerophosphatase and protein-tyrosine phosphatase dephosphorylates PGP to form phosphatidylglycerol (PG). Last, cardiolipin synthase catalyzes the synthesis of cardiolipin by transferring a phosphatidyl group from a second CDP-diacylglycerol to PG. It requires a divalent metal cation cofactor.

Proteins
Glycerol-3-phosphate dehydrogenase [NAD(+)], cytoplasmic (Gpd1, P13707); Glycerol-3-phosphate dehydrogenase [NAD(+)], cytoplasmic (Gpd1, Q5DTS5); 1-Acyl-sn-glycerol-3-phosphate acyltransferase epsilon (Agpat5, Q9D1E8); 1-acyl-sn-glycerol-3-phosphate acyltransferase epsilon (Agpat5, Q8CGN6); Phosphatidate cytidylyltransferase 2 (Cds2, Q99L43); Phosphatidate cytidylyltransferase 2 (Cds2, Q6NSU1); CDP-diacylglycerol--glycerol-3-phosphate 3-phosphatidyltransferase, mitochondrial (Pgs1, Q8BHF7); CDP-diacylglycerol--glycerol-3-phosphate 3-phosphatidyltransferase, mitochondrial (Pgs1, Q8R4R7); Phosphatidylglycerophosphatase and protein-tyrosine phosphatase 1 (Ptpmt1, Q66GT5); Phosphatidylglycerophosphatase and protein-tyrosine phosphatase 1 (Ptpmt1, Q9D622); Glycerol-3-phosphate acyltransferase; Cardiolipin synthase

Genes in the diagram
Gpam, Crls1

Metabolites
Coenzyme A; Cytidine monophosphate; Cytidine triphosphate; Dihydroxyacetone phosphate; Glycerol 3-phosphate; Hydrogen Ion; LysoPA(8:0/0:0); NAD; NADH; Octanoyl-CoA; PA(8:0/8:0); PG(16:0/16:0); Phosphate; Pyrophosphate; Water

Reactions among these elements
1. Dihydroxyacetone phosphate + NADH => Glycerol 3-phosphate + NAD; catalyst: Glycerol-3-phosphate dehydrogenase [NAD(+)], cytoplasmic (Gpd1)
2. Octanoyl-CoA + Glycerol 3-phosphate => Coenzyme A + LysoPA(8:0/0:0); catalyst: Glycerol-3-phosphate acyltransferase (Gpam)
3. LysoPA(8:0/0:0) + Octanoyl-CoA => Coenzyme A + PA(8:0/8:0); catalyst: 1-Acyl-sn-glycerol-3-phosphate acyltransferase epsilon

References
PMID 3027100, PMID 3755721, PMID 3015943, PMID 1721057, PMID 16682971, PMID 16141072